One subsystem of AGORA2 Bacillus cereus VDM053, a genome-scale metabolic model of Bacillus cereus VDM053, version 2.01: 12 reactions and 18 genes.

1. acyl-carrier protein synthase, EC 2.7.8.7
   apoprotein + CoA -> acyl carrier protein + H+ + adenosine 3,5-bismonophosphate(4-)  (cytosol)
   Genes: IKQ_RS00825 or IKQ_RS18600
   MetaNetX MNXR81542

2. ATP:Pantothenate 4-Phosphotransferase, EC 2.7.1.33
   ATP + pantetheine <-> ADP + H+ + Pantetheine 4-phosphate  (cytosol)
   Genes: 1053249.3.3151_8.peg or 1053249.3.6292_9.peg
   MetaNetX MNXR5843

3. Phosphopantetheine Adenylyltransferase (Ec 2.7.7.3)
   ATP + H+ + Pantetheine 4-phosphate -> Dephospho-CoA + Diphosphate  (cytosol)
   Genes: 1053249.3.301_16.peg or 1053249.3.4256_15.peg
   MetaNetX MNXR4514

4. Dephospho Coenzyme A Kinase, EC 2.7.1.24
   ATP + Dephospho-CoA -> ADP + CoA + H+  (cytosol)
   Genes: 1053249.3.4903_12.peg
   Rhea 18248; KEGG R00130; MetaNetX MNXR97762

5. 2 dehydropantoate formaldehyde lyase 3 methyl 2 oxobutanoate forming
   2-Dehydropantoate <-> 3-methyl-2-oxobutanoate + formaldehyde  (cytosol)
   Genes: IKQ_RS01160
   MetaNetX MNXR7147

6. 3-methyl-2-oxobutanoate hydroxymethyltransferase, EC 2.1.2.11
   3-methyl-2-oxobutanoate + H2O + 5,10-Methylenetetrahydrofolate -> 2-Dehydropantoate + 5,6,7,8-Tetrahydrofolate  (cytosol)
   Genes: 1053249.3.1765.peg
   MetaNetX MNXR3626

7. 2-dehydropantoate 2-reductase, EC 1.1.1.169
   2-Dehydropantoate + H+ + NADPH -> NADP+ + (R)-Pantoate  (cytosol)
   Genes: 1053249.3.2064.peg or 1053249.3.4247.peg

8. pantothenate synthase, EC 6.3.2.1
   beta-alanine + ATP + (R)-Pantoate -> AMP + H+ + (R)-Pantothenate + Diphosphate  (cytosol)
   Genes: 1053249.3.1766.peg
   MetaNetX MNXR4088

9. Pantothenate Kinase, EC 2.7.1.33
   ATP + (R)-Pantothenate -> D-4-Phosphopantothenate + ADP + H+  (cytosol)
   Genes: 1053249.3.3151_8.peg or 1053249.3.6292_9.peg
   Rhea 16376; KEGG R03018; MetaNetX MNXR103050

10. Phosphopantothenate-Cysteine Ligase, EC 6.3.2.-, 6.3.2.5
   D-4-Phosphopantothenate + ATP + L-cysteine -> N-((R)-4-Phosphopantothenoyl)-L-cysteine + AMP + H+ + Diphosphate  (cytosol)
   Genes: IKQ_RS17480 or IKQ_RS20625 or IKQ_RS15690
   Rhea 25159; KEGG R04230; MetaNetX MNXR103120

11. Phosphopantothenoylcysteine Decarboxylase, EC 4.1.1.36
   N-((R)-4-Phosphopantothenoyl)-L-cysteine + H+ -> CO2 + Pantetheine 4-phosphate  (cytosol)
   Genes: 1053249.3.3551.peg or 1053249.3.4194.peg
   Rhea 16796; KEGG R03269; MetaNetX MNXR103098

12. (R)-4-Phosphopantothenate:L-Cysteine Ligase Ec:6.3.2.5
   D-4-Phosphopantothenate + CTP + L-cysteine -> N-((R)-4-Phosphopantothenoyl)-L-cysteine + CMP + H+ + Diphosphate  (cytosol)
   Genes: 1053249.3.3172.peg or 1053249.3.3551.peg or 1053249.3.4194.peg
   MetaNetX MNXR4400

Subsystem: CoA synthesis